Cardiolipin Biosynthesis CL(22:5(4Z,7Z,10Z,13Z,16Z)/18:1(9Z)/20:4(5Z,8Z,11Z,14Z)/18:0) (SMP0241361)

Organism: Homo sapiens
Category: Metabolite Pathway / Metabolic

Description
Cardiolipin (CL) is an important component of the inner mitochondrial membrane where it constitutes about 20% of the total lipid composition. It is essential for the optimal function of numerous enzymes that are involved in mitochondrial energy metabolism (Wikipedia). Cardiolipin biosynthesis occurs mainly in the mitochondria, but there also exists an alternative synthesis route for CDP-diacylglycerol that takes place in the endoplasmic reticulum. This second route may supplement this pathway. All membrane-localized enzymes are coloured dark green in the image. First, dihydroxyacetone phosphate (or glycerone phosphate) from glycolysis is used by the cytosolic enzyme glycerol-3-phosphate dehydrogenase [NAD(+)] to synthesize sn-glycerol 3-phosphate. Second, the mitochondrial outer membrane enzyme glycerol-3-phosphate acyltransferase esterifies an acyl-group to the sn-1 position of sn-glycerol 3-phosphate to form 1-acyl-sn-glycerol 3-phosphate (lysophosphatidic acid or LPA). Third, the enzyme 1-acyl-sn-glycerol-3-phosphate acyltransferase converts LPA into phosphatidic acid (PA or 1,2-diacyl-sn-glycerol 3-phosphate) by esterifying an acyl-group to the sn-2 position of the glycerol backbone. PA is then transferred to the inner mitochondrial membrane to continue cardiolipin synthesis. Fourth, magnesium-dependent phosphatidate cytidylyltransferase catalyzes the conversion of PA into CDP-diacylglycerol. Fifth, CDP-diacylglycerol--glycerol-3-phosphate 3-phosphatidyltransferase synthesizes phosphatidylglycerophosphate (PGP). Sixth, phosphatidylglycerophosphatase and protein-tyrosine phosphatase dephosphorylates PGP to form phosphatidylglycerol (PG). Last, cardiolipin synthase catalyzes the synthesis of cardiolipin by transferring a phosphatidyl group from a second CDP-diacylglycerol to PG. It requires a divalent metal cation cofactor.

Proteins
Glycerol-3-phosphate dehydrogenase [NAD(+)], cytoplasmic (GPD1, P21695); 1-Acyl-sn-glycerol-3-phosphate acyltransferase epsilon (AGPAT5, Q9NUQ2); Phosphatidate cytidylyltransferase 2 (CDS2, O95674); CDP-diacylglycerol--glycerol-3-phosphate 3-phosphatidyltransferase, mitochondrial (PGS1, Q32NB8); Phosphatidylglycerophosphatase and protein-tyrosine phosphatase 1 (PTPMT1, Q8WUK0); Cardiolipin synthase (CRLS1, Q9UJA2); Glycerol-3-phosphate acyltransferase

Genes in the diagram
GPAM

Metabolites
CDP-DG(20:4(5Z,8Z,11Z,14Z)/18:0); CDP-DG(22:5(4Z,7Z,10Z,13Z,16Z)/18:1(9Z)); Coenzyme A; Cytidine monophosphate; Cytidine triphosphate; Dihydroxyacetone phosphate; Glycerol 3-phosphate; Hydrogen Ion; LysoPA(22:5(4Z,7Z,10Z,13Z,16Z)/0:0); NAD; NADH; Oleoyl-CoA; Osbondoyl-CoA; PA(22:5(4Z,7Z,10Z,13Z,16Z)/18:1(9Z)); PG(16:0/16:0); PGP(22:5(4Z,7Z,10Z,13Z,16Z)/18:1(9Z)); Phosphate; Pyrophosphate; Water

Reactions among these elements
1. Dihydroxyacetone phosphate + NADH => Glycerol 3-phosphate + NAD; enzyme: Glycerol-3-phosphate dehydrogenase [NAD(+)], cytoplasmic (GPD1)
2. Osbondoyl-CoA + Glycerol 3-phosphate => Coenzyme A + LysoPA(22:5(4Z,7Z,10Z,13Z,16Z)/0:0); enzyme: Glycerol-3-phosphate acyltransferase (GPAM)
3. LysoPA(22:5(4Z,7Z,10Z,13Z,16Z)/0:0) + Oleoyl-CoA => PA(22:5(4Z,7Z,10Z,13Z,16Z)/18:1(9Z)) + Coenzyme A; enzyme: 1-Acyl-sn-glycerol-3-phosphate acyltransferase epsilon (AGPAT5)
4. Cytidine triphosphate + PA(22:5(4Z,7Z,10Z,13Z,16Z)/18:1(9Z)) => Pyrophosphate + CDP-DG(22:5(4Z,7Z,10Z,13Z,16Z)/18:1(9Z)); enzyme: Phosphatidate cytidylyltransferase 2 (CDS2)
5. CDP-DG(22:5(4Z,7Z,10Z,13Z,16Z)/18:1(9Z)) + Glycerol 3-phosphate => PGP(22:5(4Z,7Z,10Z,13Z,16Z)/18:1(9Z)) + Cytidine monophosphate; enzyme: CDP-diacylglycerol--glycerol-3-phosphate 3-phosphatidyltransferase, mitochondrial (PGS1)

References
PMID 16678169, PMID 21173190, PMID 22409430, PMID 18238778, PMID 24549054, PMID 7772607, PMID 14702039, PMID 17974005